5-oxo-L-proline metabolism in Thalassiosira pseudonana
Subsystem of phaeogem Thalassiosira pseudonana, a genome-scale metabolic model of Thalassiosira pseudonana. It holds 5 reactions and 8 genes.

1. RXN-19022
   γ-L-glutamyl 5-phosphate => 5-oxo-L-proline + phosphate + H+  (cytosol)

2. 5-oxoprolinase (5-OXOPROLINASE-ATP-HYDROLYSING-RXN)
   ATP + 5-oxo-L-proline + 2 H2O => H+ + L-glutamate + phosphate + ADP  (cytosol)
   Genes: (THAPSDRAFT_21538) or (THAPSDRAFT_31757) or (THAPSDRAFT_3970)

3. RXN-19145
   a [protein] with an N-terminal L-glutamine => a [protein] with an N-terminal 5-oxo-L-proline + ammonium  (cytosol)
   Genes: (THAPSDRAFT_3266) or (THAPSDRAFT_6537)

4. 5-oxoprolyl-peptidase (PYROGLUTAMYL-PEPTIDASE-I-RXN)
   a [protein] with an N-terminal 5-oxo-L-proline + H2O => 5-oxo-L-proline + a peptide  (cytosol)
   Genes: (THAPSDRAFT_25022 and THAPSDRAFT_25042) or (THAPSDRAFT_5692)

5. RXN-19146
   a [protein] with an N-terminal L-glutamate => a [protein] with an N-terminal 5-oxo-L-proline + H2O  (cytosol)